571.376 (emmamglass/ProbioticsAndWomensHealth): Sulfur metabolism
Organism: Klebsiella oxytoca
8 reactions and 25 genes.
The model file names no subsystems; reactions are grouped by the subsystem or pathway that their identifiers have in BiGG, VMH, KEGG or MetaCyc, so a group may be only a fragment of its pathway.
Identifiers like kox:KOX_15930 are KEGG genes, often of other species, which seem to stand in for this genome's matching genes.

- Methyl sulfide + mql7 + H2O ⇌ DMSO + Menaquinol in the cytosol. dimethyl sulfide:menaquinone oxidoreductase (EC 1.8.5.3), encoded by kox:KOX_15930 or dda:Dd703_2255 or kox:KOX_15925 or kom:HR38_19855 or koc:AB185_26540 or spe:Spro_1689 or hix:NTHI723_00589.
- Alkanesulfonate + FMNH2 + O2 ⇌ Sulfite + RCHO + H2O + FMN in the cytosol. alkanesulfonate, reduced-FMN:oxygen oxidoreductase (EC 1.14.14.5), encoded by ret:RHE_PB00125 or kox:KOX_22635 or kox:KOX_01250 or ava:Ava_2443 or bra:BRADO4512 or pam:PANA_1376 or klw:DA718_18385.
- H2O + O2 + Sulfite → Sulfate + H2O2 + H+ in the cytosol. Sulfite oxidase (EC 1.8.3.1), encoded by bced:DM42_6469.
- 3-phosphoadenylylsulfate + trdrd ⇌ Adenosine 3-5-bisphosphate + H+ + Sulfite + trdox in the cytosol. Phosphoadenylyl-Sulfate Reductase (Thioredoxin) (EC 1.8.4.8), encoded by xce:Xcel_3393 or kox:KOX_01110 or vmo:VMUT_1069.
- HCN + H2S2O3 ⇌ Thiocyanate + H+ + Sulfite in the cytosol. thiosulfate:cyanide sulfurtranserase (EC 2.8.1.1), encoded by klw:DA718_02130 or ipo:Ilyop_2771 or kox:KOX_27315 or frc:KX01_414.
- 6 H+ + Sulfite + 6 Reducedferredoxin ⇌ 3 H2O + H2S + 6 Oxidizedferredoxin in the cytosol. Sulfite Reductase (Ferredoxin) (EC 1.8.7.1), encoded by ppn:Palpr_1617.
- H2O + 3-phosphoadenylylsulfate → Phosphate + APS in the cytosol. 3'-Phospho-5'-Adenylyl Sulfate 3'-Phosphohydrolase (EC 3.1.3.7), encoded by kom:HR38_07745.
- Decylubiquinone + 2 H2S2O3 ⇌ Decylubiquinol + Tetrathionate in the cytosol. thiosulfate:6-decylubiquinone oxidoreductase (EC 1.8.5.2), encoded by clg:Calag_1231.

Genes: kox:KOX_15930, dda:Dd703_2255, kox:KOX_15925, kom:HR38_19855, koc:AB185_26540, spe:Spro_1689, hix:NTHI723_00589, ret:RHE_PB00125, kox:KOX_22635, kox:KOX_01250, ava:Ava_2443, bra:BRADO4512, pam:PANA_1376, klw:DA718_18385, bced:DM42_6469, xce:Xcel_3393, kox:KOX_01110, vmo:VMUT_1069, kom:HR38_07745, klw:DA718_02130, ipo:Ilyop_2771, kox:KOX_27315, frc:KX01_414, clg:Calag_1231, ppn:Palpr_1617